Reactions with no subsystem in Bacteroides vulgatus (strain ATCC 8482 / DSM 1447 / NCTC 11154) (part 3 of 5)
Subsystem of Path2Models BMID000000140636, a genome-scale metabolic model of Bacteroides vulgatus (strain ATCC 8482 / DSM 1447 / NCTC 11154). It holds 677 reactions and 638 genes.

292. MNXR62031_i, EC 4.1.1.41
   H(+) + (S)-methylmalonyl-CoA <=> CO(2) + propanoyl-CoA  (intracellular)
   Genes: MetaCyc_GH96_1462_MONOMER or MetaCyc_GH96_2486_MONOMER or MetaCyc_GH96_3094_MONOMER

293. MNXR61478_i, EC 2.3.3.5
   H2O + oxaloacetate + propanoyl-CoA <=> H(+) + CoA + (2S,3S)-2-methylcitrate(3-)  (intracellular)
   Genes: MetaCyc_GH96_1958_MONOMER

294. MNXR64061_i, EC 6.4.1.3
   H(+) + 2-carboxyl-cerotoyl-CoA <=> hexacosanoyl-CoA + CO(2)  (intracellular)
   Genes: MetaCyc_GH96_1462_MONOMER or MetaCyc_GH96_2486_MONOMER or MetaCyc_GH96_3094_MONOMER

295. MNXR62231_i
   2-Hydroxymuconate semialdehyde + CO(2) <=> H(+) + H(+) + 2-hydroxy-5-carboxymuconate-6-semialdehyde  (intracellular)

296. MNXR21085_i
   H(+) + 2-hydroxy-5-carboxymuconate-6-semialdehyde <=> 3,4-dihydroxybenzoate + dioxygen  (intracellular)

297. superoxide:superoxide oxidoreductase, EC 1.15.1.1
   2 H(+) + 2 superoxide <=> hydrogen peroxide + dioxygen  (intracellular)
   Genes: MetaCyc_GH96_3530_MONOMER

298. MNXR61914_i, EC 1.9.3.1
   2 H2O + 4 ferricytochrome c <=> 4 a reduced c-type cytochrome + dioxygen  (intracellular)

299. MNXR22215_i
   2 Fe(2+) + 2 dioxygen <=> 2 Fe(3+) + 2 superoxide  (intracellular)

300. MNXR62621_i
   H(+) + Fe(2+) + hydrogen peroxide <=> Fe(3+) + H2O + hydroxyl  (intracellular)

301. MNXR62371_i
   H(+) + 8-oxo-GTP <=> GTP + hydroxyl  (intracellular)

302. MNXR62372_i
   H(+) + 8-oxo-dGTP <=> dGTP(3-) + hydroxyl  (intracellular)

303. MNXR24366_i
   H2O + dGTP(3-) + an oxidized flavodoxin <=> a reduced flavodoxin + GTP  (intracellular)

304. MNXR20673_i, EC 1.2.99.-
   H(+) + CoA + pyruvate + an oxidized flavodoxin <=> CO(2) + acetyl-CoA(4-) + a reduced flavodoxin  (intracellular)
   Genes: MetaCyc_GH96_3777_MONOMER

305. MNXR24363_i
   H2O + dCTP(3-) + an oxidized flavodoxin <=> a reduced flavodoxin + CTP(3-)  (intracellular)

306. MNXR24364_i
   H2O + an oxidized flavodoxin + dUTP(3-) <=> UTP (3-) + a reduced flavodoxin  (intracellular)

307. MNXR49917_i, EC 1.97.1.4
   S-adenosyl-L-methionine + a reduced flavodoxin + a [formate C acetyltransferase]-glycine <=> a [formate C acetyltransferase]-glycin -2-yl radical + a flavodoxin semiquinone + 5'-deoxyadenosine + L-methionine zwitterion  (intracellular)
   Genes: MetaCyc_GH96_1417_MONOMER

308. MNXR20781_i, EC 1.97.1.-
   S-adenosyl-L-methionine + an inactive ribonucleoside triphosphate reductase <=> an active ribonucleoside triphosphate reductase + 5'-deoxyadenosine + L-methionine zwitterion  (intracellular)
   Genes: MetaCyc_GH96_1650_MONOMER

309. MNXR61744_i, EC 3.4.11.18
   H2O + a protein with N-terminal methionine <=> L-methionine zwitterion + a peptide  (intracellular)
   Genes: MetaCyc_GH96_782_MONOMER or MetaCyc_GH96_3268_MONOMER

310. MNXR63596_i, EC 1.8.4.11
   thioredoxin + a protein-L-methionine-(S)-S-oxide <=> thioredoxin disulfide + H2O + L-methionine zwitterion  (intracellular)
   Genes: MetaCyc_GH96_2007_MONOMER

311. MNXR61474_i, EC 1.8.4.12
   thioredoxin + a protein-L-methionine-(R)-S-oxide <=> thioredoxin disulfide + H2O + L-methionine zwitterion  (intracellular)
   Genes: MetaCyc_GH96_2007_MONOMER

312. O-acetyl-L-homoserine:methanethiol 3-amino-3-carboxypropyltransferase, EC 2.5.1.49, 4.2.99.10
   H(+) + acetate + L-methionine zwitterion <=> methanethiol + O-acetyl-L-homoserine zwitterion  (intracellular)
   Genes: MetaCyc_GH96_767_MONOMER or MetaCyc_GH96_2704_MONOMER

313. RXN-14007
   1-methylthio-xylulose 5-phosphate: C6H11O7PS + 2 H(+) <=> 1-deoxy-D-xylulose 5-phosphate(2-) + methanethiol  (intracellular)

314. R07464
   4-methyl-5-(2-phosphonatooxyethyl)thiazole(2-) <=> C15815 + 1-deoxy-D-xylulose 5-phosphate(2-) + L-tyrosine zwitterion  (intracellular)
   Genes: BVU_RS17785 [BVU_3542] or hydG [BVU_0349] or thiH [BVU_3546]

315. R07465
   2-iminoacetate + C15815 + L-tyrosine zwitterion <=> 4-methyl-5-(2-phosphonatooxyethyl)thiazole(2-)  (intracellular)
   Genes: BVU_RS17785 [BVU_3542]

316. MNXR24120_i, EC 2.4.99.17
   2 H(+) + an epoxyqueuosine34 in tRNA + adenine + L-methionine zwitterion <=> a 7-aminomethyl-7-deazaguanosine34 in tRNA + S-adenosyl-L-methionine  (intracellular)
   Genes: MetaCyc_GH96_331_MONOMER or MetaCyc_GH96_1170_MONOMER

317. MNXR63854_i, EC 2.4.2.29
   7-ammoniomethyl-7-deazaguanine + a guanine34 in tRNA <=> a 7-aminomethyl-7-deazaguanosine34 in tRNA + guanine  (intracellular)
   Genes: MetaCyc_GH96_3154_MONOMER

318. MNXR24172_i, EC 3.2.2.1
   H2O + guanosine <=> aldehydo-D-ribose + guanine  (intracellular)

319. MNXR24255_i
   beta-D-ribose <=> aldehydo-D-ribose  (intracellular)

320. MNXR22786_i
   H(+) + ribose-1-arsenate + dihydrolipoate <=> lipoate + aldehydo-D-ribose + arsenite(1-)  (intracellular)
   Genes: MetaCyc_GH96_3767_MONOMER or MetaCyc_GH96_4177_MONOMER

321. MNXR6175_i, EC 3.2.2.3
   H2O + uridine <=> uracil + aldehydo-D-ribose  (intracellular)

322. MNXR20082_i, EC 3.2.2.7
   H2O + adenosine <=> adenine + aldehydo-D-ribose  (intracellular)

323. MNXR62118_i, EC 2.7.1.15
   H(+) + ADP + D-ribose 5-phosphate <=> aldehydo-D-ribose + ATP  (intracellular)
   Genes: MetaCyc_GH96_2601_MONOMER

324. MNXR5507_i, EC 3.2.2.-
   H2O + cytidine <=> aldehydo-D-ribose + cytosine  (intracellular)

325. MNXR21667_i, EC 2.4.2.1
   5'-chloro-5'-deoxyadenosine + phosphate <=> 5-chloro-5-deoxyribose 1-phosphate + adenine  (intracellular)
   Genes: MetaCyc_GH96_3639_MONOMER or MetaCyc_GH96_1599_MONOMER

326. MNXR21687_i, EC 2.4.2.1
   5'-deoxy-5'-fluoroadenosine + phosphate <=> 5-fluoro-5-deoxy-D-ribose-1-phosphate + adenine  (intracellular)
   Genes: MetaCyc_GH96_3639_MONOMER or MetaCyc_GH96_1599_MONOMER

327. MNXR21688_i, EC 5.3.1.-
   5-fluoro-5-deoxy-D-ribose-1-phosphate <=> 5-fluoro-5-deoxy-d-ribulose-1-phosphate  (intracellular)

328. MNXR21689_i
   fluoroacetaldehyde + glycerone phosphate <=> 5-fluoro-5-deoxy-d-ribulose-1-phosphate  (intracellular)

329. MNXR24137_i, EC 3.2.2.27
   uracil + an AP(apurinic or apyrimidinic) site created by glycosylic bond cleavage <=> a DNA with uracil  (intracellular)
   Genes: MetaCyc_GH96_4138_MONOMER

330. MNXR24028_i, EC 1.20.4.1
   H2O + arsenite(1-) + an oxidized glutaredoxin <=> a reduced glutaredoxin + arsenate(2-)  (intracellular)
   Genes: MetaCyc_GH96_3767_MONOMER or MetaCyc_GH96_4177_MONOMER

331. MNXR37677_i, EC 2.4.2.1
   purine ribonucleoside + arsenate(2-) <=> ribose-1-arsenate + purine nucleobase  (intracellular)
   Genes: MetaCyc_GH96_3639_MONOMER or MetaCyc_GH96_1599_MONOMER

332. RXN-14029
   a purine 2'-deoxyribonucleoside: + phosphate <=> purine nucleobase + 2-deoxy-alpha-D-ribose 1-phosphate(2-)  (intracellular)
   Genes: MetaCyc_GH96_3639_MONOMER or MetaCyc_GH96_1599_MONOMER

333. MNXR37237_i, EC 2.4.2.1
   purine ribonucleoside + phosphate <=> alpha-D-ribose 1-phosphate(2-) + purine nucleobase  (intracellular)
   Genes: MetaCyc_GH96_3639_MONOMER or MetaCyc_GH96_1599_MONOMER

334. S-adenosyl-L-methionine:fluoride adenosyltransferase, EC 2.5.1.63
   5'-deoxy-5'-fluoroadenosine + L-methionine zwitterion <=> S-adenosyl-L-methionine + fluoride  (intracellular)

335. RXN-13826
   precorrin-7: C44H52N4O14 + S-adenosyl-L-methionine <=> precorrin-8X(7-) + S-adenosyl-L-homocysteine + 2 H(+)  (intracellular)
   Genes: MetaCyc_GH96_3074_MONOMER

336. RXN-13824
   precorrin-6B + S-adenosyl-L-methionine <=> precorrin-7: C44H52N4O14 + S-adenosyl-L-homocysteine + CO(2) + 3 H(+)  (intracellular)
   Genes: MetaCyc_GH96_3074_MONOMER

337. MNXR62389_i, EC 2.1.1.197
   S-adenosyl-L-homocysteine + malonyl-CoA methyl ester <=> S-adenosyl-L-methionine + malonyl-CoA  (intracellular)

338. MNXR63875_i, EC 6.4.1.2
   a biotinylated [BCCP dimer] + malonyl-CoA <=> a carboxylated-biotinylated [BCCP dimer] + acetyl-CoA(4-)  (intracellular)

339. MNXR61851_i, EC 2.3.1.9
   CoA + acetoacetyl-CoA <=> 2 acetyl-CoA(4-)  (intracellular)

340. MNXR37180_i, EC 2.3.1.79
   CoA + 1-O-acetylmaltose <=> acetyl-CoA(4-) + beta-maltose  (intracellular)
   Genes: MetaCyc_GH96_3266_MONOMER

341. MNXR62566_i, EC 2.4.1.25
   linear maltodextrin + alpha-D-glucose <=> linear maltodextrin + beta-maltose  (intracellular)
   Genes: MetaCyc_GH96_1384_MONOMER

342. MNXR63227_i, EC 3.2.1.68
   H2O + glycogen <=> linear maltodextrin  (intracellular)

343. MNXR61837_i, EC 5.4.99.15
   linear maltodextrin <=> a maltooligosyl-trehalose  (intracellular)

344. MNXR61690_i, EC 3.2.1.141
   alpha,alpha-trehalose + linear maltodextrin <=> a maltooligosyl-trehalose  (intracellular)
   Genes: MetaCyc_GH96_2482_MONOMER

345. MNXR62565_i, EC 3.2.1.-
   starch + H2O <=> D-glucopyranose + linear maltodextrin + beta-maltose  (intracellular)
   Genes: MetaCyc_GH96_2482_MONOMER

346. MNXR39733_i
   beta-D-glucose + alpha-maltoheptaose <=> alpha-maltohexaose + beta-maltose  (intracellular)
   Genes: MetaCyc_GH96_1384_MONOMER

347. MNXR39730_i, EC 2.4.1.25
   beta-D-glucose + alpha-maltotetraose <=> alpha-maltotriose + beta-maltose  (intracellular)
   Genes: MetaCyc_GH96_1384_MONOMER

348. MNXR39720_i, EC 3.2.1.20
   H2O + alpha-maltotriose <=> beta-maltose + alpha-D-glucose  (intracellular)
   Genes: MetaCyc_GH96_1378_MONOMER

349. MNXR61672_i, EC 3.2.1.1
   starch + H2O <=> glucose + beta-maltose  (intracellular)
   Genes: MetaCyc_GH96_2482_MONOMER

350. MNXR14493_i, EC 3.2.1.107, 3.2.1.20, 3.2.1.22, 3.2.1.48, 3.2.1.84
   H2O + alpha-maltose <=> 2 alpha-D-glucose  (intracellular)
   Genes: MetaCyc_GH96_1378_MONOMER

351. MNXR62020_i, EC 3.2.1.20
   H2O + alpha-D-glucose <=> alpha-D-glucose + alpha-D-glucose  (intracellular)
   Genes: MetaCyc_GH96_1378_MONOMER

352. MNXR61734_i, EC 3.2.1.1, 3.2.1.98
   H2O + alpha-D-glucose <=> alpha-maltohexaose + alpha-D-glucose  (intracellular)
   Genes: MetaCyc_GH96_2482_MONOMER

353. MNXR61869_i, EC 3.2.1.1
   H2O + alpha-D-glucose <=> alpha-maltopentaose + alpha-D-glucose  (intracellular)
   Genes: MetaCyc_GH96_2482_MONOMER

354. MNXR14470_i, EC 3.2.1.-, 3.2.1.20, 3.2.1.3
   H2O + nigerose <=> 2 alpha-D-glucose  (intracellular)
   Genes: MetaCyc_GH96_31_MONOMER or MetaCyc_GH96_32_MONOMER or MetaCyc_GH96_117_MONOMER or MetaCyc_GH96_121_MONOMER or MetaCyc_GH96_124_MONOMER or MetaCyc_GH96_131_MONOMER or MetaCyc_GH96_132_MONOMER or MetaCyc_GH96_133_MONOMER or MetaCyc_GH96_145_MONOMER or MetaCyc_GH96_174_MONOMER or MetaCyc_GH96_177_MONOMER or MetaCyc_GH96_179_MONOMER or MetaCyc_GH96_180_MONOMER or MetaCyc_GH96_183_MONOMER or MetaCyc_GH96_186_MONOMER or MetaCyc_GH96_213_MONOMER or MetaCyc_GH96_217_MONOMER or MetaCyc_GH96_300_MONOMER or MetaCyc_GH96_301_MONOMER or MetaCyc_GH96_391_MONOMER or MetaCyc_GH96_495_MONOMER or MetaCyc_GH96_496_MONOMER or MetaCyc_GH96_506_MONOMER or MetaCyc_GH96_507_MONOMER or MetaCyc_GH96_508_MONOMER or MetaCyc_GH96_554_MONOMER or MetaCyc_GH96_555_MONOMER or MetaCyc_GH96_585_MONOMER or MetaCyc_GH96_603_MONOMER or MetaCyc_GH96_615_MONOMER or MetaCyc_GH96_618_MONOMER or MetaCyc_GH96_622_MONOMER or MetaCyc_GH96_623_MONOMER or MetaCyc_GH96_626_MONOMER or MetaCyc_GH96_638_MONOMER or MetaCyc_GH96_657_MONOMER or MetaCyc_GH96_739_MONOMER or MetaCyc_GH96_749_MONOMER or MetaCyc_GH96_750_MONOMER or MetaCyc_GH96_751_MONOMER or MetaCyc_GH96_752_MONOMER or MetaCyc_GH96_1000_MONOMER or MetaCyc_GH96_1002_MONOMER or MetaCyc_GH96_1006_MONOMER or MetaCyc_GH96_1043_MONOMER or MetaCyc_GH96_1120_MONOMER or MetaCyc_GH96_1121_MONOMER or MetaCyc_GH96_1159_MONOMER or MetaCyc_GH96_1193_MONOMER or MetaCyc_GH96_1243_MONOMER or MetaCyc_GH96_1265_MONOMER or MetaCyc_GH96_1270_MONOMER or MetaCyc_GH96_1361_MONOMER or MetaCyc_GH96_1362_MONOMER or MetaCyc_GH96_1379_MONOMER or MetaCyc_GH96_1570_MONOMER or MetaCyc_GH96_1742_MONOMER or MetaCyc_GH96_1764_MONOMER or MetaCyc_GH96_1766_MONOMER or MetaCyc_GH96_1784_MONOMER or MetaCyc_GH96_1787_MONOMER or MetaCyc_GH96_1798_MONOMER or MetaCyc_GH96_1857_MONOMER or MetaCyc_GH96_1909_MONOMER or MetaCyc_GH96_1982_MONOMER or MetaCyc_GH96_2065_MONOMER or MetaCyc_GH96_2156_MONOMER or MetaCyc_GH96_2158_MONOMER or MetaCyc_GH96_2163_MONOMER or MetaCyc_GH96_2164_MONOMER or MetaCyc_GH96_2224_MONOMER or MetaCyc_GH96_2225_MONOMER or MetaCyc_GH96_2226_MONOMER or MetaCyc_GH96_2282_MONOMER or MetaCyc_GH96_2337_MONOMER or MetaCyc_GH96_2352_MONOMER or MetaCyc_GH96_2636_MONOMER or MetaCyc_GH96_2639_MONOMER or MetaCyc_GH96_2642_MONOMER or MetaCyc_GH96_2725_MONOMER or MetaCyc_GH96_2902_MONOMER or MetaCyc_GH96_2971_MONOMER or MetaCyc_GH96_3981_MONOMER or MetaCyc_GH96_4042_MONOMER or MetaCyc_GH96_4125_MONOMER or MetaCyc_GH96_4129_MONOMER or MetaCyc_GH96_4132_MONOMER

355. MNXR22483_i, EC 2.4.1.25
   a long-linear glucan + alpha-D-glucose <=> a short glucan  (intracellular)
   Genes: MetaCyc_GH96_1384_MONOMER

356. MNXR22480_i, EC 3.2.1.1
   H2O + a long-linear glucan <=> a short glucan  (intracellular)
   Genes: MetaCyc_GH96_2482_MONOMER

357. MNXR39737_i, EC 2.4.1.1
   alpha-maltotriose + alpha-D-glucose 1-phosphate(2-) <=> alpha-maltotetraose + phosphate  (intracellular)

358. MNXR63884_i, EC 3.2.1.33
   H2O + limit dextrin <=> alpha-maltotetraose + a debranched limit dextrin  (intracellular)
   Genes: MetaCyc_GH96_3026_MONOMER

359. MNXR37839_i, EC 2.4.1.1
   alpha-D-glucose 1-phosphate(2-) <=> a debranched limit dextrin + phosphate  (intracellular)

360. MNXR19762_i, EC 3.2.1.33
   beta-D-glucose + a debranched limit dextrin <=> a limit dextrin with short branches + H2O  (intracellular)

361. MNXR63669_i, EC 2.4.1.25
   limit dextrin <=> a limit dextrin with short branches  (intracellular)
   Genes: MetaCyc_GH96_1384_MONOMER

362. MNXR59098_i, EC 3.2.1.135, 3.2.1.41, 3.2.1.54
   H2O + pullulans <=> alpha-maltotriose  (intracellular)
   Genes: MetaCyc_GH96_3026_MONOMER

363. MNXR62592_i, EC 2.4.1.25
   alpha-maltotriose + glucan <=> D-glucopyranose + glucan  (intracellular)
   Genes: MetaCyc_GH96_1384_MONOMER

364. MNXR61962_i, EC 5.3.1.5
   D-glucopyranose <=> keto-D-fructose  (intracellular)
   Genes: MetaCyc_GH96_3943_MONOMER

365. MNXR37417_i, EC 2.7.1.4
   H(+) + ADP + beta-D-fructofuranose 6-phosphate(2-) <=> keto-D-fructose + ATP  (intracellular)
   Genes: MetaCyc_GH96_1269_MONOMER or MetaCyc_GH96_1662_MONOMER

366. MNXR36884_i, EC 3.2.1.154
   fructan + H2O <=> fructan + keto-D-fructose  (intracellular)
   Genes: MetaCyc_GH96_1660_MONOMER

367. MNXR61719_i, EC 3.2.1.65
   fructan + H2O <=> a fructooligosaccharide  (intracellular)
   Genes: MetaCyc_GH96_1660_MONOMER

368. Acetyl-CoA:chloramphenicol O3-acetyltransferase, EC 2.3.1.28
   CoA + chloramphenicol 3-acetate <=> acetyl-CoA(4-) + chloramphenicol  (intracellular)
   Genes: MetaCyc_GH96_1199_MONOMER or MetaCyc_GH96_3253_MONOMER

369. MNXR22346_i, EC 3.1.2.-
   H2O + 3-[(3aS,4S,5R,7aS)-5-hydroxy-7a-methyl-1-oxo-octahydro-1H-inden-4-yl]-3-oxopropanoyl-CoA <=> H(+) + 3-[(3aS,4S,5R,7aS)-5-hydroxy-7a-methyl-1-oxo-octahydro-1H-indene-4-carboxylate + acetyl-CoA(4-)  (intracellular)

370. MNXR61995_i, EC 2.3.1.16
   CoA + 3-oxo-fatty acyl-CoA(4-) <=> acetyl-CoA(4-) + a 2,3,4-saturated fatty acyl CoA  (intracellular)

371. MNXR61857_i, EC 1.3.8.-
   an oxidized electron-transfer flavoprotein + a 2,3,4-saturated fatty acyl CoA <=> a reduced electron-transfer flavoprotein + a trans-2-enoyl-CoA  (intracellular)
   Genes: MetaCyc_GH96_241_MONOMER or MetaCyc_GH96_327_MONOMER

372. MNXR63112_i, EC 1.3.8.7
   an oxidized electron-transfer flavoprotein + decanoyl-CoA <=> a reduced electron-transfer flavoprotein + trans-dec-2-enoyl-CoA  (intracellular)
   Genes: MetaCyc_GH96_241_MONOMER or MetaCyc_GH96_327_MONOMER

373. MNXR62459_i, EC 1.3.8.7
   an oxidized electron-transfer flavoprotein + a medium-chain 2,3,4-saturated fatty acyl CoA <=> a reduced electron-transfer flavoprotein + a medium-chain trans-2,3-dehydroacyl-CoA  (intracellular)
   Genes: MetaCyc_GH96_241_MONOMER or MetaCyc_GH96_327_MONOMER

374. MNXR20333_i, EC 4.2.1.17, 4.2.1.74
   H2O + a trans-2-enoyl-CoA <=> a (3S)-3-hydroxyacyl-CoA  (intracellular)
   Genes: MetaCyc_GH96_2412_MONOMER

375. MNXR20609_i, EC 5.1.2.3
   a (3R)-3-hydroxyacyl-CoA <=> a (3S)-3-hydroxyacyl-CoA  (intracellular)

376. MNXR61444_i, EC 1.1.1.211, 1.1.1.35
   H(+) + NADH(2-) + 3-oxo-fatty acyl-CoA(4-) <=> a (3S)-3-hydroxyacyl-CoA + NAD(+)  (intracellular)

377. MNXR5767_i, EC 1.1.1.-, 1.1.1.41
   H(+) + NADH(2-) + oxalatosuccinate(3-) <=> D-threo-isocitrate(3-) + NAD(+)  (intracellular)
   Genes: MetaCyc_GH96_1957_MONOMER

378. MNXR444_i, EC 4.2.1.3
   H2O + cis-aconitate(3-) <=> D-threo-isocitrate(3-)  (intracellular)
   Genes: MetaCyc_GH96_1956_MONOMER

379. RXN-14047
   citrate <=> D-threo-isocitrate(3-)  (intracellular)
   Genes: MetaCyc_GH96_1956_MONOMER

380. MNXR21100_i, EC 1.1.1.1
   H(+) + NADH(2-) + 3-methoxy-4-hydroxyphenylglycolaldehyde <=> 3-methoxy-4-hydroxyphenylglycol + NAD(+)  (intracellular)
   Genes: MetaCyc_GH96_200_MONOMER or MetaCyc_GH96_757_MONOMER

381. MNXR22914_i, EC 1.1.1.1
   H(+) + NADH(2-) + 3-methylthiopropanal <=> 3-methylthiopropanol + NAD(+)  (intracellular)
   Genes: MetaCyc_GH96_200_MONOMER or MetaCyc_GH96_757_MONOMER

382. RXN66-478
   phytol + NAD(+) <=> phytenal: C20H38O + NADH(2-) + H(+)  (intracellular)
   Genes: MetaCyc_GH96_200_MONOMER or MetaCyc_GH96_757_MONOMER

383. 3-Methylbutanol:NAD(P) oxidoreductase, EC 1.1.1.1, 1.1.1.265
   H(+) + NADH(2-) + 3-methylbutanal <=> isoamylol + NAD(+)  (intracellular)
   Genes: MetaCyc_GH96_200_MONOMER or MetaCyc_GH96_757_MONOMER

384. MNXR22689_i, EC 1.1.1.1
   H(+) + NADH(2-) + 3-indoleglycolaldehyde <=> NAD(+) + indole-3-glycol  (intracellular)
   Genes: MetaCyc_GH96_200_MONOMER or MetaCyc_GH96_757_MONOMER

385. MNXR22908_i, EC 1.1.1.1
   H(+) + NADH(2-) + 2-methylbutanal <=> 2-methylbutan-1-ol + NAD(+)  (intracellular)
   Genes: MetaCyc_GH96_200_MONOMER or MetaCyc_GH96_757_MONOMER

386. MNXR20704_i, EC 1.2.1.3
   H2O + octanal + NAD(+) <=> 2 H(+) + NADH(2-) + octanoate  (intracellular)
   Genes: MetaCyc_GH96_1786_MONOMER

387. MNXR21032_i, EC 1.1.1.1
   H(+) + NADH(2-) + (5-hydroxyindol-3-yl)acetaldehyde <=> NAD(+) + 5-hydroxytryptophol  (intracellular)
   Genes: MetaCyc_GH96_200_MONOMER or MetaCyc_GH96_757_MONOMER

388. MNXR21503_i
   H(+) + NADH(2-) + 3-dehydrocholate <=> isocholate + NAD(+)  (intracellular)

389. MNXR21502_i, EC 1.1.1.-
   H(+) + NADH(2-) + 3-dehydrocholate <=> cholate + NAD(+)  (intracellular)

390. 3alpha,7alpha,12alpha-trihydroxy-5beta-cholanate:NADP+ 12-oxidoreductase, EC 1.1.1.176
   H(+) + 3alpha,7alpha-dihydroxy-12-oxo-5beta-cholanate + NADPH <=> cholate + NADP(+)  (intracellular)

391. 3alpha,7alpha,12alpha-Trihydroxy-5beta-cholanate:NAD+ 7-oxidoreductase, EC 1.1.1.159
   H(+) + NADH(2-) + 3alpha,12alpha-dihydroxy-7-oxo-5beta-cholanate <=> cholate + NAD(+)  (intracellular)
   Genes: MetaCyc_GH96_1103_MONOMER

392. MNXR26379_i, EC 1.17.1.4
   2 H(+) + NADH(2-) + urate <=> 9H-xanthine + H2O + NAD(+)  (intracellular)

393. MNXR61625_i
   CoA + 2-oxoglutarate + NAD(+) <=> NADH(2-) + CO(2) + succinyl-CoA  (intracellular)
   Genes: MetaCyc_GH96_1106_MONOMER

394. MNXR62033_i, EC 5.4.99.2
   (R)-methylmalonyl-CoA <=> succinyl-CoA  (intracellular)
   Genes: MetaCyc_GH96_308_MONOMER or MetaCyc_GH96_309_MONOMER

395. MNXR61980_i, EC 2.3.1.46
   CoA + O-succinyl-L-homoserinate(1-) <=> L-homoserine zwitterion + succinyl-CoA  (intracellular)
   Genes: MetaCyc_GH96_2038_MONOMER

396. MNXR64187_i, EC 6.2.1.5
   ADP + phosphate + succinyl-CoA <=> CoA + succinate(2-) + ATP  (intracellular)

397. R03758, EC 1.1.1.103
   2 H(+) + L-2-amino-3-oxobutanoate <=> ammonioacetone + CO(2)  (intracellular)

398. MNXR24112_i, EC 1.2.4.1
   H(+) + pyruvate + a [pyruvate dehydrogenase E2 protein] N6-lipoyl-L-lysine <=> CO(2) + a [pyruvate dehydrogenase E2 protein] N6-S-acetyldihydrolipoyl-L-lysine  (intracellular)

399. MNXR62612_i
   Thiamine diphosphate + a [pyruvate dehydrogenase E2 protein] N6-S-acetyldihydrolipoyl-L-lysine <=> a [pyruvate dehydrogenase E2 protein] N6-lipoyl-L-lysine + 2-Hydroxyethyl-ThPP  (intracellular)

400. MNXR24110_i, EC 1.8.1.4
   H(+) + NADH(2-) + a [pyruvate dehydrogenase E2 protein] N6-lipoyl-L-lysine <=> a [pyruvate dehydrogenase E2 protein] N6-dihydrolipoyl-L-lysine + NAD(+)  (intracellular)
   Genes: MetaCyc_GH96_1106_MONOMER

401. MNXR24111_i, EC 2.3.1.12
   CoA + a [pyruvate dehydrogenase E2 protein] N6-S-acetyldihydrolipoyl-L-lysine <=> a [pyruvate dehydrogenase E2 protein] N6-dihydrolipoyl-L-lysine + acetyl-CoA(4-)  (intracellular)

402. Acyl-CoA:beta-D-galactoside 6-acetyltransferase, EC 2.3.1.18
   CoA + 6-O-acetyl-beta-D-galactoside <=> acetyl-CoA(4-) + a beta-D-galactoside  (intracellular)
   Genes: MetaCyc_GH96_1497_MONOMER

403. MNXR61701_i, EC 3.2.1.23
   H2O + a beta-D-galactoside <=> beta-D-galactose + a non galactosylated galactose acceptor  (intracellular)
   Genes: MetaCyc_GH96_605_MONOMER or MetaCyc_GH96_995_MONOMER or MetaCyc_GH96_2688_MONOMER or MetaCyc_GH96_4124_MONOMER

404. MNXR8754_i, EC 5.1.3.3, 5.1.3.-
   beta-D-galactose <=> alpha-D-galactose  (intracellular)
   Genes: MetaCyc_GH96_741_MONOMER or MetaCyc_GH96_2220_MONOMER or MetaCyc_GH96_2319_MONOMER or MetaCyc_GH96_2322_MONOMER

405. MNXR20373_i, EC 2.7.1.6
   H(+) + alpha-D-galactose 1-phosphate(2-) + ADP <=> ATP + alpha-D-galactose  (intracellular)
   Genes: MetaCyc_GH96_2320_MONOMER

406. MNXR21524_i, EC 3.2.1.22
   stachyose + H2O <=> alpha-D-galactose + raffinose  (intracellular)
   Genes: MetaCyc_GH96_744_MONOMER

407. MNXR62547_i, EC 3.2.1.22
   A + alpha-D-galactose <=> H2O + alpha-D-galactoside  (intracellular)
   Genes: MetaCyc_GH96_744_MONOMER

408. MNXR20123_i, EC 3.2.1.22
   H2O + beta-melibiose <=> beta-D-glucose + alpha-D-galactose  (intracellular)
   Genes: MetaCyc_GH96_744_MONOMER

409. MNXR61892_i, EC 3.2.1.108, 3.2.1.23
   H2O + alpha-lactose <=> beta-D-glucose + beta-D-galactose  (intracellular)
   Genes: MetaCyc_GH96_605_MONOMER or MetaCyc_GH96_995_MONOMER or MetaCyc_GH96_2688_MONOMER or MetaCyc_GH96_4124_MONOMER

410. 3-Ketolactose galactohydrolase, EC 3.2.1.23
   H2O + 3'-ketolactose <=> beta-D-glucose + 3-keto-beta-D-galactose  (intracellular)
   Genes: MetaCyc_GH96_605_MONOMER or MetaCyc_GH96_995_MONOMER or MetaCyc_GH96_2688_MONOMER or MetaCyc_GH96_4124_MONOMER

411. MNXR22116_i, EC 3.2.1.23
   H2O + XXLG xyloglucan oligosaccharide <=> beta-D-galactose + XXXG xyloglucan oligosaccharide  (intracellular)
   Genes: MetaCyc_GH96_605_MONOMER or MetaCyc_GH96_995_MONOMER or MetaCyc_GH96_2688_MONOMER or MetaCyc_GH96_4124_MONOMER

412. MNXR22117_i, EC 3.2.1.23
   H2O + XLXG xyloglucan oligosaccharide <=> beta-D-galactose + XXXG xyloglucan oligosaccharide  (intracellular)
   Genes: MetaCyc_GH96_605_MONOMER or MetaCyc_GH96_995_MONOMER or MetaCyc_GH96_2688_MONOMER or MetaCyc_GH96_4124_MONOMER

413. MNXR22118_i, EC 3.2.1.23
   2 H2O + XLLG xyloglucan oligosaccharide <=> 2 beta-D-galactose + XXXG xyloglucan oligosaccharide  (intracellular)
   Genes: MetaCyc_GH96_605_MONOMER or MetaCyc_GH96_995_MONOMER or MetaCyc_GH96_2688_MONOMER or MetaCyc_GH96_4124_MONOMER

414. MNXR6513_i, EC 3.2.1.-, 3.2.1.22
   H2O + raffinose <=> sucrose + alpha-D-galactose  (intracellular)
   Genes: MetaCyc_GH96_744_MONOMER

415. MNXR21692_i
   H(+) + CoA + Nβ-acetylstreptothricin F <=> acetyl-CoA(4-) + streptothricin F  (intracellular)
   Genes: MetaCyc_GH96_1457_MONOMER

416. fluoroacetaldehyde:NAD+ oxidoreductase, EC 1.2.1.69
   H2O + fluoroacetaldehyde + NAD(+) <=> 2 H(+) + NADH(2-) + fluoroacetate  (intracellular)

417. MNXR9877_i, EC 3.6.1.18, 3.6.1.22, 3.6.1.9
   2 H(+) + AMP + NMNH <=> NADH(2-) + H2O  (intracellular)
   Genes: MetaCyc_GH96_2895_MONOMER

418. Secondary_alcohol:NAD+ oxidoreductase, EC 1.1.1.1, 1.1.1.-
   H(+) + NADH(2-) + ketone <=> a secondary alcohol + NAD(+)  (intracellular)
   Genes: MetaCyc_GH96_200_MONOMER or MetaCyc_GH96_757_MONOMER or MetaCyc_GH96_3760_MONOMER

419. MNXR22917_i, EC 1.8.1.4
   H(+) + NADH(2-) + a [2-oxoglutarate dehydrogenase E2 protein] N6-lipoyl-L-lysine <=> a [2-oxoglutarate dehydrogenase E2 protein] N6-dihydrolipoyl-L-lysine + NAD(+)  (intracellular)
   Genes: MetaCyc_GH96_1106_MONOMER

420. MNXR22918_i, EC 1.8.1.4
   H(+) + NADH(2-) + an [apo BCAA dehydrogenase E2 protein] N6-lipoyl-L-lysine <=> an [apo BCAA dehydrogenase E2 protein] N6-dihydrolipoyl-L-lysine + NAD(+)  (intracellular)
   Genes: MetaCyc_GH96_1106_MONOMER

421. MNXR61473_i, EC 1.8.1.4
   H(+) + NADH(2-) + a [lipoyl-carrier protein] N6-lipoyl-L-lysine <=> a [lipoyl-carrier protein] N6-dihydrolipoyl-L-lysine + NAD(+)  (intracellular)
   Genes: MetaCyc_GH96_1106_MONOMER

422. Dihydrolipoamide:NAD+ oxidoreductase, EC 1.8.1.4
   H(+) + NADH(2-) + lipoamide <=> (R)-dihydrolipoamide + NAD(+)  (intracellular)
   Genes: MetaCyc_GH96_1106_MONOMER

423. 4-(phosphonooxy)threonine:NAD oxidoreductase, EC 1.1.1.262
   NADH(2-) + 3-ammonio-2-oxopropyl phosphate(1-) + CO(2) <=> 4-(phosphonooxy)-L-threonine + NAD(+)  (intracellular)
   Genes: MetaCyc_GH96_2594_MONOMER

424. MNXR37188_i, EC 1.1.1.57
   H(+) + NADH(2-) + keto-D-fructuronate <=> D-mannonate + NAD(+)  (intracellular)
   Genes: MetaCyc_GH96_3067_MONOMER

425. MNXR6836_i, EC 1.1.1.131
   H(+) + D-mannuronate + NADPH <=> D-mannonate + NADP(+)  (intracellular)
   Genes: MetaCyc_GH96_1258_MONOMER or MetaCyc_GH96_2169_MONOMER

426. MNXR23861_i, EC 1.1.1.100
   H(+) + NADPH + an acetoacetyl-[acp] <=> NADP(+) + a (R)-3-hydroxybutanoyl-[acp]  (intracellular)
   Genes: MetaCyc_GH96_383_MONOMER or MetaCyc_GH96_1009_MONOMER or MetaCyc_GH96_2713_MONOMER

427. MNXR20006_i, EC 4.2.1.59
   H2O + a crotonyl-[acp] <=> a (R)-3-hydroxybutanoyl-[acp]  (intracellular)
   Genes: MetaCyc_GH96_2713_MONOMER

428. MNXR62742_i, EC 1.1.1.100
   H(+) + NADPH + a 3-oxo-docosapentaenoyl [acp] <=> NADP(+) + 3R-hydroxy-docosapentaenoyl [acp]  (intracellular)
   Genes: MetaCyc_GH96_383_MONOMER or MetaCyc_GH96_1009_MONOMER

429. MNXR37828_i, EC 1.14.13.-
   3 H(+) + NADP(+) + divinyl protochlorophyllide a <=> NADPH + 131-oxo-magnesium-protoporphyrin IX 13-monomethyl ester  (intracellular)

430. MNXR37827_i, EC 1.14.13.-
   3 H(+) + NADP(+) + 131-oxo-magnesium-protoporphyrin IX 13-monomethyl ester <=> NADPH + 131-hydroxy-magnesium-protoporphyrin IX 13-monomethyl ester  (intracellular)

431. MNXR52397_i, EC 1.14.13.-
   H2O + NADPH + magnesium-protoporphyrin IX 13-monomethyl ester <=> 3 H(+) + NADP(+) + 131-hydroxy-magnesium-protoporphyrin IX 13-monomethyl ester  (intracellular)

432. MNXR23876_i, EC 1.3.1.39
   H(+) + NADPH + a trans dodec-2-enoyl-[acp] <=> NADP(+) + a dodecanoyl-[acp]  (intracellular)
   Genes: MetaCyc_GH96_2713_MONOMER

433. MNXR23866_i, EC 1.3.1.39
   H(+) + NADPH + a trans hex-2-enoyl-[acp] <=> NADP(+) + a hexanoyl-[acp]  (intracellular)

434. MNXR62516_i, EC 1.2.1.-
   H(+) + H(+) + apo-4'-lycopenoate + NADPH <=> apo-4'-lycopenal + H2O + NADP(+)  (intracellular)
   Genes: MetaCyc_GH96_1786_MONOMER

435. RXN-14023
   glycolaldehyde + H(+) + NADPH <=> ethylene glycol + NADP(+)  (intracellular)
   Genes: MetaCyc_GH96_1786_MONOMER

436. MNXR9994_i, EC 1.1.1.201
   H(+) + 3alpha,12alpha-dihydroxy-7-oxo-5beta-cholanate + NADPH <=> 7-epicholate + NADP(+)  (intracellular)

437. 12beta-hydroxysteroid:NADP+ 12-oxidoreductase, EC 1.1.1.238
   H(+) + 3alpha,7alpha-dihydroxy-12-oxo-5beta-cholanate + NADPH <=> 3alpha,7alpha,12beta-trihydroxy-5beta-cholanate + NADP(+)  (intracellular)

438. MNXR24381_i, EC 1.3.1.-
   a (1'-hydroxy-3',5'-dioxo-2'-(3''-oxobutanoyl)cyclohexyl)-3,5-dioxohexanethioate-[PKS-acp] + NADPH <=> a (1',5'-dihydroxy-3'-oxo-2'-(3''-oxobutanoyl)cyclohexyl)-3,5-dioxohexanethioate-[PKS-acp] + NADP(+)  (intracellular)
   Genes: MetaCyc_GH96_576_MONOMER